Lipopolysaccharide biosynthesis in Acinetobacter baumannii strain 470.2908
Subsystem of iCN718 strain model 470.2908, a genome-scale metabolic model of Acinetobacter baumannii strain 470.2908. It holds 13 reactions and 13 genes.

reaction | equation | compartment | EC | gene rule | PMID
Arabinose-5-phosphate isomerase | D-Ribulose 5-phosphate <-> D-Arabinose 5-phosphate | cytosol | 5.3.1.13 | ABAYE2492 | -
3-deoxy -D-manno-octulosonic -acid 8-phosphate synthase | D-Arabinose 5-phosphate + H2O + Phosphoenolpyruvate -> 3-Deoxy-D-manno-octulosonate 8-phosphate + Phosphate | cytosol | 2.5.1.55 | ABAYE1668 | -
3-deoxy-manno-octulosonate-8-phosphatase | H2O + 3-Deoxy-D-manno-octulosonate 8-phosphate -> 3-Deoxy-D-manno-2-octulosonate + Phosphate | cytosol | 3.1.3.45 | ABAYE2491 | -
3-deoxy-manno-octulosonate cytidylyltransferase | CTP C9H12N3O14P3 + 3-Deoxy-D-manno-2-octulosonate -> CMP-3-deoxy-D-manno-octulosonate + Diphosphate | cytosol | 2.7.7.38 | ABAYE2076 | -
3-deoxy-D-manno-octulosonic acid transferase | CMP-3-deoxy-D-manno-octulosonate + 2,3,2'3'-Tetrakis(beta-hydroxymyristoyl)-D-glucosaminyl-1,6-beta-D-glucosamine 1,4'-bisphosphate -> CMP C9H12N3O8P + H+ + KDO-lipid IV(A) | cytosol | 2.4.99.12 | ABAYE0175 | -
3-deoxy-D-manno-octulosonic acid transferase | CMP-3-deoxy-D-manno-octulosonate + KDO-lipid IV(A) -> CMP C9H12N3O8P + H+ + KDO(2)-lipid IV(A) | cytosol | 2.4.99.13 | ABAYE0175 | -
UNGSA1 | Tetradecanoyl-ACP + UDP-N-acetyl-D-glucosamine -> Acyl carrier protein + UDP-3-O-(3-hydroxytetradecanoyl)-N-acetylglucosamine | cytosol | - | ABAYE1587 | -
UDP-3-O-acetylglucosamine deacetylase | H2O + UDP-3-O-(3-hydroxytetradecanoyl)-N-acetylglucosamine -> Acetate + UDP-3-O-(3-hydroxytetradecanoyl)-D-glucosamine | cytosol | 3.5.1.108 | ABAYE0154 | -
UNGSA2 | Tetradecanoyl-ACP + UDP-3-O-(3-hydroxytetradecanoyl)-D-glucosamine -> Acyl carrier protein + H+ + UDP-2,3-bis(3-hydroxytetradecanoyl)glucosamine | cytosol | - | ABAYE1585 | -
Lipid A disaccaride synthase | 2,3-Bis(3-hydroxytetradecanoyl)-beta-D-glucosaminyl 1-phosphate + UDP-2,3-bis(3-hydroxytetradecanoyl)glucosamine -> H+ + Lipid A Disaccharide + UDP C9H11N2O12P2 | cytosol | 2.4.1.182 | ABAYE1983 | -
Tetraacyldisaccharide 4'kinase | ATP C10H12N5O13P3 + Lipid A Disaccharide -> ADP C10H12N5O10P2 + H+ + 2,3,2'3'-Tetrakis(beta-hydroxymyristoyl)-D-glucosaminyl-1,6-beta-D-glucosamine 1,4'-bisphosphate | cytosol | 2.7.1.130 | ABAYE2077 | -
UDDH23 | H2O + UDP-2,3-bis(3-hydroxytetradecanoyl)glucosamine -> H+ + 2,3-Bis(3-hydroxytetradecanoyl)-beta-D-glucosaminyl 1-phosphate + UMP C9H11N2O9P | cytosol | - | ABAYE1453 | -
LAULKD | KDO2-(lauroyl)-lipid4 + Tetradecanoyl-ACP -> Acyl carrier protein + KDO(2)-lipid IV(A) | cytosol | - | ABAYE0885 or ABAYE3343 | -

Genes: ABAYE0154, ABAYE1983, ABAYE2077, ABAYE0175, ABAYE2492, ABAYE1668, ABAYE2491, ABAYE2076, ABAYE1453, ABAYE1587, ABAYE1585, ABAYE0885, ABAYE3343